A KEGG organism pathway
Organism: Bradyrhizobium sp. RDM4 (Prokaryotes > Bacteria > Alphaproteobacteria > Bradyrhizobium)
Derived from the reference map by orthology, which does not show that the pathway is active here.
Only part of this genome's gene assignments is listed here.

Reaction sequence 1:
1) Phosphoenolpyruvate + CO2 => Oxaloacetate. Orthophosphate + Oxaloacetate <=> H2O + Phosphoenolpyruvate + CO2 (R00345, EC 4.1.1.31). Catalysed by phosphoenolpyruvate carboxylase: ppc (ACKN7S_35035).
2) Oxaloacetate => (S)-Malate. (S)-Malate + NAD+ <=> Oxaloacetate + NADH + H+ (R00342, EC 1.1.1.37). Catalysed by malate dehydrogenase: mdh (ACKN7S_07960).

Further reactions:
* 3-Phospho-D-glyceroyl phosphate => D-Glyceraldehyde 3-phosphate. D-Glyceraldehyde 3-phosphate + Orthophosphate + NAD+ <=> 3-Phospho-D-glyceroyl phosphate + NADH + H+ (R01061, EC 1.2.1.12). Catalysed by glyceraldehyde 3-phosphate dehydrogenase (phosphorylating): gap (ACKN7S_04180).
* D-Fructose 1,6-bisphosphate => D-Fructose 6-phosphate. D-Fructose 1,6-bisphosphate + H2O <=> D-Fructose 6-phosphate + Orthophosphate (R00762, EC 3.1.3.11). Catalysed by fructose-1,6-bisphosphatase II / sedoheptulose-1,7-bisphosphatase: glpX (ACKN7S_30040).
* D-Fructose 6-phosphate + D-Glyceraldehyde 3-phosphate <=> D-Erythrose 4-phosphate + D-Xylulose 5-phosphate (R01067, EC 2.2.1.1). Catalysed by transketolase: tkt (ACKN7S_37865), tkt (ACKN7S_40285).
* Sedoheptulose 1,7-bisphosphate => Sedoheptulose 7-phosphate. Sedoheptulose 1,7-bisphosphate + H2O <=> Sedoheptulose 7-phosphate + Orthophosphate (R01845, EC 3.1.3.11, 3.1.3.37). Catalysed by fructose-1,6-bisphosphatase II / sedoheptulose-1,7-bisphosphatase: glpX.
* Sedoheptulose 7-phosphate + D-Glyceraldehyde 3-phosphate <=> D-Ribose 5-phosphate + D-Xylulose 5-phosphate (R01641, EC 2.2.1.1). Catalysed by transketolase: tkt.
* D-Ribose 5-phosphate <=> D-Ribulose 5-phosphate (R01056, EC 5.3.1.6). Catalysed by ribose 5-phosphate isomerase A: rpiA (ACKN7S_32565).
* Pyruvate => Phosphoenolpyruvate. ATP + Pyruvate + Orthophosphate <=> AMP + Phosphoenolpyruvate + Diphosphate (R00206, EC 2.7.9.1). Catalysed by pyruvate, orthophosphate dikinase: ppdK (ACKN7S_38110).

This pathway is Carbon fixation in photosynthetic organisms - Bradyrhizobium sp. RDM4.
KEGG pathway brar00710
Class: Metabolism > Energy metabolism

Modules complete in this genome:
* CAM (Crassulacean acid metabolism), dark (M00168)
